AGORA2 Streptococcus sanguinis SK1058: Tyrosine metabolism
Organism: Streptococcus sanguinis SK1058
7 reactions and 20 genes.

reaction | equation | compartment | EC | gene rule | PMID
3, 4-Dihydroxyphenylethyleneglycol:NAD+ Oxidoreductase | 3,4-Dihydroxymandelaldehyde + H+ + NADH <-> 3,4-Dihydroxyphenylethyleneglycol + NAD+ | cytosol | 1.1.1.1 | DQM63_RS02610 or HMPREF9395_RS00315 or HMPREF9395_RS10810 or HMPREF9395_RS02535 or HMPREF9395_RS04300 | -
prephenate dehydrogenase | NAD+ + Prephenate -> 3-(4-hydroxyphenyl)pyruvate + CO2 + NADH | cytosol | 1.3.1.12 | 888822.3.899_15.peg | -
4-Hydroxyphenylpyruvate:oxygen oxidoreductase (decarboxylating) | 2 3-(4-hydroxyphenyl)pyruvate + O2 -> 2 4-hydroxyphenylacetate + 2 CO2 | cytosol | - | WP_004189978.1 or HMPREF9395_RS10510 | -
Tyrosine Transaminase | 2-Oxoglutarate + L-tyrosine <-> 3-(4-hydroxyphenyl)pyruvate + L-glutamate | cytosol | 2.6.1.1, 2.6.1.5, 2.6.1.57, 2.6.1.9 | 888822.3.2278_18.peg or 888822.3.641_21.peg or 888822.3.920_20.peg or 888822.3.988_21.peg | -
PrephenateNADP+ oxidoreductase(decarboxylating) | NADP+ + Prephenate -> 3-(4-hydroxyphenyl)pyruvate + CO2 + NADPH | cytosol | 1.3.1.13 | HMPREF9395_RS06795 or DQM63_RS07125 | -
ATP:[protein]-L-tyrosine O-phosphotransferase (receptor-type) | ATP + H+ + Protein tyrosine <-> Protein Tyrosine Phosphate + ADP | cytosol | - | HMPREF9395_RS08570 or WP_004192643.1 or WP_002901065.1 or WP_004190454.1 or HMPREF9395_RS07820 | -
Catechol O-Methyltransferase | S-Adenosyl-L-methionine + Tyramine -> N-methyltyraminium + S-Adenosyl-L-homocysteine + H+ | cytosol | 2.1.1.6 | HMPREF9395_RS02290 | -